One subsystem of new_model_v3 (LewisLabUCSD/celegans_reconciliation), a genome-scale metabolic model of an organism or community that the file does not name: 3 reactions and 3 genes.

- NAD+ + (S)-2-Hydroxyglutarate <=> H+ + NADH + 2-Oxoglutarate in the cytosol. alphaKG reductase, encoded by C31C9.2.
- 2-Oxoglutarate + (S)-3-Hydroxybutanoate <=> Acetoacetate + (S)-2-Hydroxyglutarate in the mitochondrion. (S)-3-Hydroxybutanoate:2-oxoglutarate oxidoreductase, encoded by Y38F1A.6.
- H2O + (S)-3-Hydroxybutanoyl-CoA => H+ + CoA + (S)-3-Hydroxybutanoate in the cytosol. (S) 3-hydroxybutyryl-CoA hydrolase, encoded by F09F7.4.

Genes: C31C9.2, Y38F1A.6, F09F7.4

Subsystem: Butanoate metabolism (indirect)